SRR9275396.asm1 (Gibbons-Lab/2021_microbiome_course_data): genome-scale metabolic model of an organism or community that the file does not name
File SRR9275396.asm1.xml.gz in the GitHub repository Gibbons-Lab/2021_microbiome_course_data.
Description: This model was built with CarveMe version 1.5.1

The model has 2358 reactions, 1422 metabolites and 696 genes. Metabolites by compartment: cytosol 975, periplasm 230, extracellular space 217.
The model file names no subsystems; reactions are grouped by the subsystem or pathway that their identifiers have in BiGG, VMH, KEGG or MetaCyc, so a group may be only a fragment of its pathway.

Subsystems (reactions, genes):
- Exchange and demand reactions: 210, 0
- Transport, Inner Membrane: 191, 72
- Alternate Carbon Metabolism: 125, 96
- Transport: 125, 87
- Cofactor and Prosthetic Group Biosynthesis: 118, 102
- Nucleotide Salvage Pathway: 116, 67
- Transport, Outer Membrane Porin: 98, 4
- PHAs Metabolism: 94, 3
- Glycerophospholipid metabolism: 85, 13
- Inorganic Ion Transport and Metabolism: 50, 48
- Reactions with no subsystem: 47, 34
- Nucleotide Metabolism: 44, 15
- Cell Envelope Biosynthesis: 43, 33
- Transport, extracellular: 38, 29
- Arginine and proline metabolism: 37, 22
- Transport, Outer Membrane: 35, 9
- Amino Acid Metabolism: 34, 24
- Glycolysis / Gluconeogenesis: 29, 43
- Murein Recycling: 28, 15
- Purine and Pyrimidine Biosynthesis: 28, 32
- Methionine Metabolism: 27, 20
- Membrane Lipid Metabolism: 26, 11
- Oxidative Phosphorylation: 25, 32
- Fatty Acid Metabolism: 23, 10
- Tyrosine, Tryptophan, and Phenylalanine Metabolism: 22, 26
- Valine, leucine, and isoleucine metabolism: 21, 19
- Cofactor and Prosthetic Group Metabolism: 21, 23
- Folate Metabolism: 19, 21
- Pyrimidine metabolism: 19, 7
- Pyruvate metabolism: 18, 23
- Histidine metabolism: 18, 17
- Transport, solvent extrusion: 17, 7
- Cysteine Metabolism: 16, 24
- Butanoate metabolism: 16, 18
- Threonine and Lysine Metabolism: 16, 19
- Citric Acid Cycle: 15, 15
- Pentose phosphate pathway: 15, 17
- Glycine and Serine Metabolism: 13, 17
- Amino acids and related molecules: 11, 10
- Xenobiotic tolerance: 11, 4
- Murein Biosynthesis: 10, 5
- Nitrogen metabolism: 10, 9
- Purine metabolism: 10, 7
- ATP-driven transport: 10, 7
- Alanine and Aspartate Metabolism: 9, 15
- Carbohydrates and related molecules: 9, 6
- Glycine, serine and threonine metabolism: 9, 10
- Glutamate metabolism: 9, 16
- Carbohydrate Metabolism: 8, 5
- Nucleotides: 8, 8
- Iron uptake and metabolism: 8, 2
- Valine, leucine and isoleucine degradation: 8, 5
- Metabolite Repair: 8, 2
- Nucleotides and nucleic acids: 7, 3
- Fructose and mannose metabolism: 7, 7
- Lysine biosynthesis: 7, 4
- Vitamins and Cofactor Biosynthesis: 7, 5
- Aromatic Compound degradation: 7, 6
- Fatty acid activation: 7, 7
- Mannan Metabolism: 7, 1
- Central Metabolism: 6, 8
- Propanoate metabolism: 6, 6
- Starch and sucrose metabolism: 6, 7
- NAD Metabolism: 6, 4
- Polyprenyl Metabolism: 6, 4
- Glyoxylate Metabolism: 5, 4
- Methylglyoxal Metabolism: 5, 6
- Lipids: 5, 7
- Fatty Acid Degradation: 5, 7
- Energy Production and Conversion: 5, 4
- Redox Metabolism: 5, 6
- Transport of unknown mechanism: 5, 1
- Pyrimidine catabolism: 5, 5
- Secondary transporters: 5, 6
- Galactose metabolism: 5, 5
- Folate biosynthesis: 5, 3
- Xylan Metabolism: 5, 3
- Anaplerotic Reactions: 5, 6
- Selenoamino acid metabolism: 4, 5
- Alginate biosynthesis: 4, 2
- Heavy Metal Tolerance: 4, 1
- Glyoxylate and dicarboxylate metabolism: 4, 6
- Fatty acid synthesis: 4, 7
- TCA cycle: 4, 9
- Terpenoid backbone biosynthesis: 4, 3
- Lipid Metabolism: 4, 3
- Transport, ABC system: 3, 2
- Riboflavin metabolism: 3, 6
- Nicotinate and nicotinamide metabolism: 3, 2
- Alternate Carbon and Nitrogen source, Amines and Polyamines Metabolism: 3, 2
- Membrane bioenergetics: 3, 4
- One carbon pool by folate: 3, 4
- Stickland Reaction: 3, 2
- Inositol phosphate metabolism: 3, 3
- Pantothenate and CoA biosynthesis: 2, 2
- Ubiquinone and other terpenoid-quinone biosynthesis: 2, 1
- aminophosphonate metabolism: 2, 2
- Phosphonate and phosphinate metabolism: 2, 2
- Thiamine metabolism: 2, 2
- Coenzymes and prosthetic groups: 2, 2
- Purine metabolism (De novo): 2, 2
- Glycerolipid metabolism: 2, 3
- Tryptophan metabolism: 2, 4
- Sulfur metabolism: 2, 4
- Phenylalanine, tyrosine and tryptophan biosynthesis: 2, 3
- beta-Alanine metabolism: 2, 2
- Alternate Carbon, Ascorbate and Aldarate Metabolism: 2, 0
- Phosphate and sulfur: 2, 0
- Oxidoreduction of electron transfer metabolites: 2, 2
- Putative Transporters: 2, 2
- Glucan Metabolism: 2, 1
- Glutathione metabolism: 2, 2
- Nitrite metabolism: 2, 2
- Amino acid metabolism: Valine, Leucine and Isoleucine biosynthesis: 2, 1
- Channel-type facilitator: 2, 5
- Cell Wall/Membrane/Envelope Metabolism: 2, 2
- Biomass and maintenance functions: 2, 2
- Inorganic polyphosphates metabolism: 2, 1
- Aminosugar metabolism: 2, 4
- Alternate Carbon: 1, 1
- Urea cycle and metabolism of amino groups: 1, 1
- Cofactor and Prosthetic Group Biosynthesis, Thiamine Metabolism: 1, 0
- PHB byosynthesis: 1, 1
- Pentose and glucuronate interconversions: 1, 1
- Alternate Carbon, Butanediol Metabolism: 1, 1
- Vitamins & Cofactor Biosynthesis: 1, 0
- Amino acid metabolism: Cysteine and Methionine metabolism: 1, 1
- IMP Biosynthesis: 1, 2
- 1 2 Propanediol Catabolism: 1, 2
- Alanine, aspartate and glutamate metabolism: 1, 1
- Cell Envelope Biosynthesis, Cellulose Metabolism: 1, 1
- Alternate Carbon and Nitrogen source, Nucleotide Metabolism: 1, 0
- Other Amino Acid Metabolism: 1, 1
- Other function: 1, 1
- Aromatic Compounds Degradation, Phenylacetyl CoA Catabolom: 1, 0
- Alternate Carbon and Nitrogen source, D Amino acids Metabolism: 1, 0
- Alternate Carbon and Nitrogen source, Ectoine Metabolism: 1, 0
- Pyrimidine Biosynthesis: 1, 1
- Methionine Salvage: 1, 0
- Energy Metabolism: 1, 2
- Methane metabolism: 1, 2
- Cholesterol metabolism: 1, 3
- Vitamin B12 and protoheme metabolism: 1, 1
- Photorespiration/Glyoxylate Degredation: 1, 1
- Calvin cycle/Pentose phosphate pathway: 1, 0
- Phenylacetyl-CoA pathway: 1, 1
- Teichoic acid biosynthesis: 1, 1
- Sulfite metabolism: 1, 0
- Citrate cycle (TCA cycle): 1, 1
- Fatty acid elongation: 1, 5
- Laminarine Metabolism: 1, 1
- Membrane Metabolism: 1, 1
- Photosynthesis: 1, 1
- Cofactor and Prosthetic Group Biosynthesis, Terpenoid backbone biosynthesis: 1, 1
- Inositol Metabolism: 1, 1
- Cofactor biosynthesis: Folate biosynthesis: 1, 2
- Respiratory chain: 1, 6
- Other: 1, 0
- Porphyrin and chlorophyll metabolism: 1, 1
- Gluconeogenesis: 1, 0
- Glyoxylate Biosynthesis: 1, 0
- CoA Biosynthesis: 1, 1
- Translation: 1, 1
- ROS Detoxification: 1, 1
- Glycogen and sucrose metabolism: 1, 1
- FUM transport: 1, 1
- Thiamin Biosynthesis: 1, 1

Biomass reaction Biomass reaction: 0.000223 10-Formyltetrahydrofolate + 0.513689 L-Alanine + 0.000223 S-Adenosyl-L-methionine + 0.295792 L-Arginine + 0.241055 L-Asparagine + 0.241055 L-Aspartate + 54.1248 ATP + 0.005205 Calcium + 0.005205 Chloride + 0.000576 Coenzyme A + 0.0001 Co2+ + 0.133508 CTP + 0.000709 Copper + 0.09158 L-Cysteine + 0.026166 DATP + 0.027017 DCTP + 0.027017 DGTP + 0.026166 DTTP + 0.000223 Flavin adenine dinucleotide oxidized + 0.006715 Fe2+ + 0.007808 Iron (Fe3+) + 0.26316 L-Glutamine + 0.26316 L-Glutamate + 0.612638 Glycine + 0.215096 GTP + 48.6015 H2O + 0.094738 L-Histidine + 0.290529 L-Isoleucine + 0.195193 Potassium + 0.450531 L-Leucine + 0.343161 L-Lysine + 0.153686 L-Methionine + 0.008675 Magnesium + 0.000223 5,10-Methylenetetrahydrofolate + 0.000691 Manganese + 0.0001 Menaquinol 8 + 0.001831 Nicotinamide adenine dinucleotide + 0.000447 Nicotinamide adenine dinucleotide phosphate + 0.185265 L-Phenylalanine + 0.221055 L-Proline + 0.000223 Pyridoxal 5'-phosphate + 0.000223 Riboflavin C17H20N4O6 + 0.215792 L-Serine + 0.004338 Sulfate + 0.000223 5,6,7,8-Tetrahydrofolate + 0.000223 Thiamine diphosphate + 0.253687 L-Threonine + 0.056843 L-Tryptophan + 0.137896 L-Tyrosine + 0.1 Undecaprenyl-diphospho-N-acetylmuramoyl-(N-acetylglucosamine)-L-ala-D-glu-meso-2,6-diaminopimeloyl-D-ala-D-ala + 0.144104 UTP + 0.423162 L-Valine + 0.000341 Zinc => 53.95 ADP + 53.95 H+ + 53.9457 Phosphate + 0.773903 Diphosphate